filtered-Reactions.tbl (DriesClose/Validation-PaRMMoSaHN): L-serine degradation
Organism: an organism or community that the file does not name
3 reactions and 1 gene.

- L-Serine => Pyruvate + NH3 in the cytosol. L-serine ammonia-lyase (EC 4.3.1.17, 4.2.1.13), encoded by BPNJPA_08595.
- L-Serine <=> H2O + Dehydroalanine in the cytosol. L-Serine hydro-lyase (deaminating) (EC 4.3.1.17, 4.2.1.13), encoded by BPNJPA_08595.
- H2O + Dehydroalanine => Pyruvate + NH3 in the cytosol. 2-Aminoacrylate aminohydrolase (EC 4.3.1.17, 4.2.1.13), encoded by BPNJPA_08595.